Lysine degradation in an organism or community that the file does not name
Subsystem of SRR9219898.asm1 (Gibbons-Lab/2021_microbiome_course_data), a genome-scale metabolic model of an organism or community that the file does not name. It holds 3 reactions and 4 genes.
The model file names no subsystems; reactions are grouped by the subsystem or pathway that their identifiers have in BiGG, VMH, KEGG or MetaCyc, so a group may be only a fragment of its pathway.

reaction | equation | compartment | EC | gene rule | PMID
BUTCT2 | Acetoacetate + Butanoyl-CoA -> Acetoacetyl-CoA + Butyrate (n-C4:0) | cytosol | - | k141_97_53 and k141_97_54 | -
GCDH | Glutaryl-CoA mitochondria <-> Crotonoyl-CoA + CO2 + H+ | cytosol | - | k141_141_61 | -
OGDE1 | 2 Oxoadipate + Lipoamide + H+ -> S-Glutaryldihydrolipoamide + CO2 | cytosol | - | k141_129_22 | -